One subsystem of EMBL GEMs Eubacterium ventriosum ATCC 27560, a genome-scale metabolic model of Eubacterium ventriosum ATCC 27560: 6 reactions and 7 genes.
The model file names no subsystems; reactions are grouped by the subsystem or pathway that their identifiers have in BiGG, VMH, KEGG or MetaCyc, so a group may be only a fragment of its pathway.

- L-Alanine <=> D-Alanine in the cytosol. Alanine racemase (EC 5.1.1.1), encoded by alr.
- 2-Oxoglutarate + L-Alanine <=> L-Glutamate + Pyruvate in the cytosol. L-alanine transaminase (EC 2.6.1.2), encoded by NQ558_RS04180.
- 2-Oxoglutarate + L-Aspartate <=> L-Glutamate + Oxaloacetate in the cytosol. Aspartate transaminase (EC 2.6.1.1), encoded by pdxR.
- 4-Phospho-L-aspartate + H+ + NADPH => L-Aspartate 4-semialdehyde + NADP+ + Phosphate in the cytosol. Aspartate semialdehyde dehydrogenase  irreversible (EC 1.2.1.11), encoded by WP_040446053.1.
- L-Aspartate + ATP + L-Glutamine + H2O => AMP + L-Asparagine + L-Glutamate + H+ + Diphosphate in the cytosol. Asparagine synthase (glutamine-hydrolysing) (EC 6.3.5.4), encoded by asnB or WP_040445761.1.
- L-Aspartate + H2O + O2 => Hydrogen peroxide + Ammonium + Oxaloacetate in the cytosol. L-aspartate oxidase (EC 1.4.3.2), encoded by NQ558_RS05315.

Subsystem: Alanine and Aspartate Metabolism